Carotenoid biosynthesis in an organism or community that the file does not name
Subsystem of FNEF8-bin_25_2 (celawson87/reverseEcology), a genome-scale metabolic model of an organism or community that the file does not name. It holds 3 reactions and 1 gene.
The model file names no subsystems; reactions are grouped by the subsystem or pathway that their identifiers have in BiGG, VMH, KEGG or MetaCyc, so a group may be only a fragment of its pathway.

- 2 Geranylgeranyl diphosphate → PPi + H+ + Prephytoene diphosphate in the cytosol. Geranylgeranyl diphosphate geranylgeranyl diphosphate geranylgeranyltransferase (EC 2.5.1.32, 2.5.1.99), encoded by FNEF8-bin_25_2_._CDS_._6446.
- Prephytoene diphosphate → PPi + H+ + 15-cis-Phytoene in the cytosol. prephytoene diphosphate geranylgeranyl diphosphate geranylgeranyltransferase (EC 2.5.1.32), encoded by FNEF8-bin_25_2_._CDS_._6446.
- Prephytoene diphosphate → PPi + H+ + Phytoene in the cytosol. prephytoene diphosphate geranylgeranyl diphosphate geranylgeranyltransferase (EC 2.5.1.32), encoded by FNEF8-bin_25_2_._CDS_._6446.